Geraniol degradation in Rahnella aquatilis HX2
Subsystem of Path2Models BMID000000141968, a genome-scale metabolic model of Rahnella aquatilis HX2. It holds 2 reactions and 3 genes.
The model assigns no subsystems; reactions are grouped by the KEGG pathway of their KEGG reaction, so a group may be only a fragment of its pathway. Arrows are two-way because the pipeline did not curate directions.

1. 3-hydroxy-5-methylhex-4-enoyl-CoA:NAD+ oxidoreductase, EC 1.1.1.35
   H(+) + NADH(2-) + 5-methyl-3-oxo-4-hexenoyl-CoA <=> 3-hydroxy-5-methylhex-4-enoyl-CoA + NAD(+)  (intracellular)
   Genes: Q7S_05775 or Q7S_21080
   KEGG R08094

2. 3-hydroxy-5-methylhex-4-enoyl-CoA hydro-lyase, EC 4.2.1.-, 4.2.1.17
   H2O + (2E)-5-methylhexa-2,4-dienoyl-CoA <=> 3-hydroxy-5-methylhex-4-enoyl-CoA  (intracellular)
   Genes: Q7S_05775 or Q7S_11935 or Q7S_21080
   KEGG R08093